Aminosugar metabolism in Staphylococcus aureus subsp aureus CIG1524
Subsystem of AGORA2 Staphylococcus aureus subsp aureus CIG1524, a genome-scale metabolic model of Staphylococcus aureus subsp aureus CIG1524, version 2.01. It holds 13 reactions and 16 genes.

1. N-Acetylneuraminate lyase, EC 4.1.3.3
   N-acetylneuraminate => N-acetyl-D-mannosamine + Pyruvate  (cytosol)
   Genes: DH38_RS08080
   Rhea 23299; KEGG R01811; MetaNetX MNXR95296

2. N-Acetyl-D-Mannosamine Kinase, EC 2.7.1.60
   N-acetyl-D-mannosamine + ATP => N-acetyl-D-mannosamine 6-phosphate(2-) + ADP + H+  (cytosol)
   Genes: DH38_RS08085
   Rhea 25256; KEGG R02705; MetaNetX MNXR95805

3. N-acetylmannosamine 6-phosphate epimerase, EC 5.1.3.9
   N-acetyl-D-mannosamine 6-phosphate(2-) <=> N-acetyl-D-glucosamine 6-phosphate(2-)  (cytosol)
   Genes: DH38_RS08095
   MetaNetX MNXR81674

4. N-Acetylglucosamine-6-Phosphate Deacetylase, EC 3.5.1.25
   N-acetyl-D-glucosamine 6-phosphate(2-) + H2O => Acetate + D-Glucosamine 6-phosphate  (cytosol)
   Genes: DH38_RS09915
   Rhea 22939; KEGG R02059; MetaNetX MNXR95528

5. Glucosamine-6-Phosphate Deaminase, EC 3.5.99.6
   D-Glucosamine 6-phosphate + H2O => D-Fructose 6-phosphate + Ammonium  (cytosol)
   Genes: DH38_RS09275
   Rhea 12175; KEGG R00765; MetaNetX MNXR99905

6. Glutamine-Fructose-6-Phosphate Transaminase, EC 2.6.1.16
   D-Fructose 6-phosphate + L-glutamine => D-Glucosamine 6-phosphate + L-glutamate  (cytosol)
   Genes: 931454.3.2537.peg
   MetaNetX MNXR100107

7. UDP-N-acetyl-D-glucosamine 2-epimerase (Hydrolysis), EC 3.2.1.183, 5.1.3.14, 5.1.3.7
   H2O + UDP-N-acetyl-alpha-D-glucosamine(2-) <=> N-acetyl-D-mannosamine + H+ + UDP  (cytosol)
   Genes: DH38_RS16455 or DH38_RS07350 or DH38_RS07310
   KEGG R00414; MetaNetX MNXR105025

8. UDP-N-Acetylglucosamine Diphosphorylase, EC 2.7.7.23
   N-Acetyl-D-glucosamine 1-phosphate + H+ + UTP => Diphosphate + UDP-N-acetyl-alpha-D-glucosamine(2-)  (cytosol)
   Genes: 931454.3.994_5_4.peg
   MetaNetX MNXR105033

9. UDP-N-acetylglucosamine 2-epimerase, EC 5.1.3.14
   UDP-N-acetyl-alpha-D-glucosamine(2-) <=> UDP-N-acetyl-D-mannosamine  (cytosol)
   Genes: DH38_RS16455 or DH38_RS07350 or DH38_RS07310
   MetaNetX MNXR55976

10. beta-1,4-N-acetylmannosaminyltransferase, EC 2.4.1.187
   UDP-N-acetyl-D-mannosamine + Undecaprenyl diphospho N-acetyl-glucosamine <=> N-Acetyl-beta-D-mannosaminyl-1,4-N-acetyl-D- glucosaminyldiphosphoundecaprenol + H+ + UDP  (cytosol)
   Genes: DH38_RS09595
   MetaNetX MNXR71097

11. UDP-N-acetyl-D-mannosamine oxidoreductase, EC 1.1.1.336
   H2O + 2 NAD+ + UDP-N-acetyl-D-mannosamine => 3 H+ + 2 NADH + UDP-N-acetyl-D-mannosaminouronate  (cytosol)
   Genes: DH38_RS07345
   MetaNetX MNXR55975

12. UDP-N-Acetylglucosamine 4-Epimerase, EC 5.1.3.7
   UDP-N-acetyl-alpha-D-glucosamine(2-) <=> UDP-N-acetyl-D-galactosamine(2-)  (cytosol)
   Genes: DH38_RS07340 or DH38_RS07175
   MetaNetX MNXR55978

13. UDP-N-acetylglucosamine 1-carboxyvinyltransferase (EC 2.5.1.7)
   Phosphoenolpyruvate + UDP-N-acetyl-alpha-D-glucosamine(2-) <=> phosphate + UDP-N-acetyl-3-O-(1-carboxyvinyl)-D-glucosamine  (cytosol)
   Genes: DH38_RS16400 or DH38_RS16520
   MetaNetX MNXR55980